One subsystem of iCHO3K_cho_prod_generic_unblocked (LewisLabUCSD/iCHO3K), a genome-scale metabolic model of an organism or community that the file does not name: 35 reactions and 61 genes.
The model file names no subsystems; reactions are grouped by the subsystem or pathway that their identifiers have in BiGG, VMH, KEGG or MetaCyc, so a group may be only a fragment of its pathway.

1. aldehyde dehydrogenase (acetylaldehyde, NAD), mitochondrial, EC 1.2.1.3, 1.2.1.5
   acetaldehyde + h2o + nicotinamide adenine dinucleotide => acetate + 2 proton + nicotinamide adenine dinucleotide - reduced  (mitochondrion)
   Genes: 100765516 or 100772225

2. catalase A, peroxisomal (ethanol), EC 1.11.1.6
   ethanol + hydrogen peroxide => acetaldehyde + 2 h2o  (peroxisome)
   Genes: 100773774

3. enolase, EC 4.2.1.11
   d-glycerate 2-phosphate <=> h2o + phosphoenolpyruvate  (cytosol)
   Genes: 100750346 or 100771169 or 100752856 or 100758414 or 100766078 or 100773987 or 113830659

4. pyruvate kinase, EC 2.7.1.40
   adp c10h12n5o10p2 + proton + phosphoenolpyruvate => atp c10h12n5o13p3 + pyruvate  (cytosol)
   Genes: 100755461 or 100751347 or 100774420

5. L-lactate dehydrogenase, EC 1.1.1.27
   (s)-lactate + nicotinamide adenine dinucleotide <=> proton + nicotinamide adenine dinucleotide - reduced + pyruvate  (cytosol)
   Genes: (100689064 or 100770821) and 100770347 and 100751672

6. GTP:pyruvate O2-phosphotransferase Purine metabolism EC:2.7.1.40
   proton + gdp c10h12n5o11p2 + phosphoenolpyruvate => pyruvate + gtp c10h12n5o14p3  (cytosol)
   Genes: 100755461 or 100751347 or 100774420

7. CTP:pyruvate O2-phosphotransferase EC:2.7.1.40
   proton + cdp c9h12n3o11p2 + phosphoenolpyruvate => pyruvate + ctp c9h12n3o14p3  (cytosol)
   Genes: 100755461 or 100751347 or 100774420

8. Pyruvate kinase(2)
   proton + phosphoenolpyruvate + udp c9h11n2o12p2 => pyruvate + Uridine 5'-triphosphate  (cytosol)
   Genes: 100755461 or 100751347 or 100774420

9. Pyruvate kinase (dGTP)
   dgdp c10h12n5o10p2 + proton + phosphoenolpyruvate => dgtp c10h12n5o13p3 + pyruvate  (cytosol)
   Genes: 100755461 or 100751347 or 100774420

10. ethanol monooxygenase
   ethanol + proton + nicotinamide adenine dinucleotide phosphate - reduced + o2 => acetaldehyde + 2 h2o + nicotinamide adenine dinucleotide phosphate  (cytosol)
   Genes: 100765891

11. glycerol-3-phosphate dehydrogenase (FAD), mitochondrial, EC 1.1.99.5
   flavin adenine dinucleotide oxidized [mitochondrion] + glycerol 3-phosphate [cytosol] => dihydroxyacetone phosphate [cytosol] + flavin adenine dinucleotide reduced [mitochondrion]
   Genes: 100766128

12. fructose-bisphosphate aldolase, EC 4.1.2.13
   d-fructose 1,6-bisphosphate <=> dihydroxyacetone phosphate + glyceraldehyde 3-phosphate  (cytosol)
   Genes: 100771717 or 100760749 or 100755179 or 100753853

13. triose-phosphate isomerase, EC 5.3.1.1
   dihydroxyacetone phosphate <=> glyceraldehyde 3-phosphate  (cytosol)
   Genes: 100767338

14. glyceraldehyde-3-phosphate dehydrogenase, EC 1.2.1.12, 1.2.1.59
   glyceraldehyde 3-phosphate + nicotinamide adenine dinucleotide + phosphate <=> 3-phospho-d-glyceroyl phosphate + proton + nicotinamide adenine dinucleotide - reduced  (cytosol)
   Genes: 100736557 or 100767862 or 100759100

15. acylphosphatase, EC 3.6.1.7
   3-phospho-d-glyceroyl phosphate + h2o => 3-phospho-d-glycerate + proton + phosphate  (cytosol)
   Genes: 100758982 or 100755378

16. phosphoglycerate kinase, EC 2.7.2.3
   3-phospho-d-glycerate + atp c10h12n5o13p3 <=> 3-phospho-d-glyceroyl phosphate + adp c10h12n5o10p2  (cytosol)
   Genes: 100689467 or 100755186 or 113836728

17. Diphosphoglyceromutase, EC 5.4.2.4
   3-phospho-d-glyceroyl phosphate <=> 2 3 disphospho d glycerate c3h3o10p2 + proton  (cytosol)
   Genes: 100766080 or 100770062 or 100761944 or 100757548

18. Diphosphoglycerate phosphatase
   2 3 disphospho d glycerate c3h3o10p2 + h2o => 3-phospho-d-glycerate + phosphate  (cytosol)
   Genes: 100766080 or 100770062 or 100761944 or 100757548

19. phosphoglycerate mutase, EC 5.4.2.1, 5.4.2.11, 5.4.2.12
   d-glycerate 2-phosphate <=> 3-phospho-d-glycerate  (cytosol)
   Genes: 100766080 or 100770062 or 100761944 or 100757548

20. hexokinase (D-glucose:ATP), EC 2.7.1.1, 2.7.1.2
   atp c10h12n5o13p3 + d-glucose => adp c10h12n5o10p2 + d-glucose 6-phosphate + proton  (cytosol)
   Genes: 100763110 or 100765413 or 100772205 or 100765901 or 100765703

21. Alpha-D-Glucose 6-Phosphate Ketol-Isomerase
   beta-d-glucose-6-phosphate <=> d-glucose 6-phosphate  (cytosol)
   Genes: 100689468

22. glucose-6-phosphate isomerase, EC 5.3.1.9
   d-glucose 6-phosphate <=> d-fructose 6-phosphate  (cytosol)
   Genes: 100689468

23. Beta-D-Glucose 6-Phosphate Ketol-Isomerase
   beta-d-glucose-6-phosphate <=> d-fructose 6-phosphate  (cytosol)
   Genes: 100689468

24. phosphofructokinase, EC 2.7.1.11
   atp c10h12n5o13p3 + d-fructose 6-phosphate => adp c10h12n5o10p2 + d-fructose 1,6-bisphosphate + proton  (cytosol)
   Genes: 100751501 or 100762127 or 100754270 or (100751501 and 100762127) or (100751501 and 100754270) or (100754270 and 100762127)

25. fructose-bisphosphatase, EC 3.1.3.11
   d-fructose 1,6-bisphosphate + h2o => d-fructose 6-phosphate + phosphate  (cytosol)
   Genes: 103160952 or 100761248

26. Phosphoenolpyruvate carboxykinase (GTP)
   gtp c10h12n5o14p3 + oxaloacetate => co2 + gdp c10h12n5o11p2 + phosphoenolpyruvate  (cytosol)
   Genes: 100758749

27. Phosphoenolpyruvate carboxykinase (GTP), EC 4.1.1.32
   gtp c10h12n5o14p3 + oxaloacetate => co2 + gdp c10h12n5o11p2 + phosphoenolpyruvate  (mitochondrion)
   Genes: 100762618 or 100758749

28. (S)-Lactate:NAD+ oxidoreductase Glycolysis / Gluconeogenesis / Pyruvate metabolism EC:1.1.1.27
   nicotinamide adenine dinucleotide + (s)-lactate <=> proton + nicotinamide adenine dinucleotide - reduced + pyruvate  (peroxisome)
   Genes: 100689064 or 100770347 or 100770821 or 100764142

29. glycerol-3-phosphate dehydrogenase (NAD), peroxisome, EC 1.1.1.8, 1.1.1.94
   glycerol 3-phosphate + nicotinamide adenine dinucleotide <=> dihydroxyacetone phosphate + proton + nicotinamide adenine dinucleotide - reduced  (peroxisome)
   Genes: 100772179 or 100768514 or 100773663

30. Glycolysis / Glyconeogenesis EC:2.7.1.1
   d-glucose + itp c10h11n4o14p3 => proton + d-glucose 6-phosphate + idp c10h11n4o11p2  (cytosol)
   Genes: 100763110 or 100765413 or 100772205 or 100765901 or 100765703

31. Glycolysis / Glyconeogenesis EC:2.7.1.1, EC 2.7.1.2
   d-glucose + datp c10h12n5o12p3 => proton + d-glucose 6-phosphate + dadp c10h12n5o9p2  (cytosol)
   Genes: 100763110 or 100765413 or 100772205 or 100765901 or 100765703

32. Acetate--CoA ligase
   acetate + atp c10h12n5o13p3 + 2 proton => 5-acetylphosphoadenosine + diphosphate  (cytosol)
   Genes: 100750893 or 100752902

33. Alcohol dehydrogenase (glycerol)
   d-glyceraldehyde + h2o + nicotinamide adenine dinucleotide => d-glycerate + 2 proton + nicotinamide adenine dinucleotide - reduced  (cytosol)
   Genes: 100757658 or 100772225 or 100765516 or 100758951 or 100756509

34. Carbamoyl phosphate phosphotransferase, endoplasmic reticulum
   carbamoyl phosphate + d-glucose + proton => co2 + d-glucose 6-phosphate + ammonium  (endoplasmic reticulum)
   Genes: 100763214 or 100762184 or 100753219

35. glucose-6-phosphate phosphatase, edoplasmic reticular, EC 3.1.3.58, 3.1.3.9
   d-glucose 6-phosphate + h2o => d-glucose + phosphate  (endoplasmic reticulum)
   Genes: 100762184 or 100763214 or 100753219

Genes: 100758982, 100755378, 100765516, 100772225, 100773774, 100763214, 100762184, 100753219, 100766080, 100770062, 100761944, 100757548, 100750346, 100771169, 100752856, 100758414, 100766078, 100773987, 113830659, 100765891, 100771717, 100760749, 100755179, 100753853, 103160952, 100761248, 100766128, 100736557, 100767862, 100759100, 100763110, 100765413, 100772205, 100765901, 100765703, 100689468, 100689064, 100770821, 100770347, 100751672, 100758749, 100762618, 100751501, 100762127, 100754270, 100689467, 100755186, 113836728, 100755461, 100751347, 100774420, 100764142, 100772179, 100768514, 100773663, 100767338, 100750893, 100752902, 100757658, 100758951, 100756509

Subsystem: Glycolysis / Gluconeogenesis